Experimental tye|Heme and Siroheme Biosynthesis in an organism or community that the file does not name
Subsystem of MEint14260Balanced (celawson87/reverseEcology), a genome-scale metabolic model of an organism or community that the file does not name. It holds 7 reactions and 8 genes.

1. Uroporphyrinogen I carboxy-lyase (rxn03384), EC 4.1.1.37
   4 H+ + UroporphyrinogenI <=> 4 CO2 + CoproporphyrinogenI  (cytoplasm)
   Genes: kb|g.236131.CDS.1366

2. (S)-4-Amino-5-oxopentanoate 4,5-aminomutase (rxn01629), EC 5.4.3.8
   5-Aminolevulinate <=> L-Glutamate1-semialdehyde  (cytoplasm)
   Genes: kb|g.236131.CDS.80 or kb|g.236131.CDS.472

3. L-glutamate-semialdehyde: NADP+ (rxn06591), EC 1.2.1.70
   H+ + NADPH + L-Glutamyl-tRNA-Glu <=> NADP + L-Glutamate1-semialdehyde + tRNA-Glu  (cytoplasm)
   Genes: kb|g.236131.CDS.468

4. Uroporphyrinogen-III carboxy-lyase (rxn02288), EC 4.1.1.37
   4 H+ + UroporphyrinogenIII <=> 4 CO2 + CoproporphyrinogenIII  (cytoplasm)
   Genes: kb|g.236131.CDS.1366

5. Coproporphyrinogen:oxygen oxidoreductase(decarboxylating) (rxn02303), EC 1.3.3.3
   2 H+ + O2 + CoproporphyrinogenIII <=> 2 H2O + 2 CO2 + ProtoporphyrinogenIX  (cytoplasm)
   Genes: kb|g.236131.CDS.722

6. Protoporphyrinogen-IX:oxygen oxidoreductase (rxn02304), EC 1.3.3.4
   3 O2 + 2 ProtoporphyrinogenIX <=> 6 H2O + 2 Protoporphyrin  (cytoplasm)
   Genes: kb|g.236131.CDS.1368 or kb|g.236131.CDS.1460

7. Porphobilinogen ammonia-lyase (polymerizing) (rxn00060), EC 2.5.1.61, 4.3.1.8
   H2O + 4 Porphobilinogen => 4 NH3 + Hydroxymethylbilane  (cytoplasm)
   Genes: kb|g.236131.CDS.469